A KEGG organism pathway
Organism: Clostridium sp. MD294 (Prokaryotes > Bacteria > Clostridia > Clostridium)
The steps and any description are KEGG's general ones. This genome's genes are matched to them by orthology.
Only part of this genome's gene assignments is listed here.

Reaction sequence 1
(1) Acetyl-CoA <=> Acetyl phosphate. Acetyl-CoA + Orthophosphate <=> CoA + Acetyl phosphate (R00230, EC 2.3.1.8). Catalysed by phosphate acetyltransferase: pta (C820_000100).
(2) Acetyl phosphate <=> Acetate. ATP + Acetate <=> ADP + Acetyl phosphate (R00315, EC 2.7.2.1). Catalysed by acetate kinase: ackA (C820_000099).

Further reactions
Pyruvate <=> Acetyl-CoA. 2 Reduced ferredoxin + Acetyl-CoA + CO2 + 2 H+ <=> 2 Oxidized ferredoxin + Pyruvate + CoA (R01196, EC 1.2.7.1, 1.2.7.11). Catalysed by 2-oxoglutarate/2-oxoacid ferredoxin oxidoreductase subunit alpha: padG_1 (C820_001848), padG_2 (C820_002007); 2-oxoglutarate/2-oxoacid ferredoxin oxidoreductase subunit beta: korB_1 (C820_001849), korB_2 (C820_002008); pyruvate-ferredoxin/flavodoxin oxidoreductase: C820_001442.
Pyruvate <=> Acetyl-CoA. Pyruvate + CoA + Oxidized flavodoxin <=> Acetyl-CoA + CO2 + Reduced flavodoxin (R10866, EC 1.2.8.1). Catalysed by pyruvate-ferredoxin/flavodoxin oxidoreductase: C820_001442.
Pyruvate <=> Phosphoenolpyruvate. ATP + Pyruvate + Orthophosphate <=> AMP + Phosphoenolpyruvate + Diphosphate (R00206, EC 2.7.9.1). Catalysed by pyruvate, orthophosphate dikinase: ppdK (C820_000936).
Phosphoenolpyruvate => Pyruvate. ATP + Pyruvate <=> ADP + Phosphoenolpyruvate (R00200, EC 2.7.1.40). Catalysed by pyruvate kinase: pyk (C820_001282).
(S)-Malate <=> Pyruvate. (S)-Malate + NAD+ <=> Pyruvate + CO2 + NADH + H+ (R00214, EC 1.1.1.38). Catalysed by malate dehydrogenase (oxaloacetate-decarboxylating): C820_002033.
Pyruvate => Oxaloacetate. ATP + Pyruvate + HCO3- <=> ADP + Orthophosphate + Oxaloacetate (R00344, EC 6.4.1.1). Catalysed by pyruvate carboxylase: pycA (C820_002104).
Acetyl-CoA => Malonyl-CoA. ATP + Acetyl-CoA + HCO3- <=> ADP + Orthophosphate + Malonyl-CoA (R00742, EC 6.4.1.2). Catalysed by acetyl-CoA carboxylase, biotin carboxylase subunit: cfiB (C820_002095); acetyl-CoA carboxylase carboxyl transferase subunit alpha: accA (C820_002097); acetyl-CoA carboxylase carboxyl transferase subunit beta: accD (C820_002096); acetyl-CoA carboxylase biotin carboxyl carrier protein: accB (C820_002093).
Acetyl-CoA <=> Acetate. Acetyl-CoA + Propanoate <=> Acetate + Propanoyl-CoA (R00928, EC 2.8.3.1). Catalysed by propionate CoA-transferase: carA_1 (C820_001399).
Acetyl-CoA => alpha-Isopropylmalate. alpha-Isopropylmalate + CoA <=> Acetyl-CoA + 3-Methyl-2-oxobutanoic acid + H2O (R01213, EC 2.3.3.13). Catalysed by 2-isopropylmalate synthase: leuA (C820_000657).
(R)-Lactate <=> Pyruvate. (R)-Lactate + NAD+ <=> Pyruvate + NADH + H+ (R00704, EC 1.1.1.28). Catalysed by D-lactate dehydrogenase: ldhA (C820_000819).
Phosphoenolpyruvate => Pyruvate. Nucleoside triphosphate + Pyruvate <=> NDP + Phosphoenolpyruvate (R02320, EC 2.7.1.40). Catalysed by pyruvate kinase: pyk.
(S)-Malate <=> Fumarate. (S)-Malate <=> Fumarate + H2O (R01082, EC 4.2.1.2). Catalysed by fumarate hydratase subunit alpha: ttdA (C820_000699); fumarate hydratase subunit beta: fumA (C820_000700).
(R)-S-Lactoylglutathione => (R)-Lactate. (R)-S-Lactoylglutathione + H2O <=> Glutathione + (R)-Lactate (R01736, EC 3.1.2.6). Catalysed by hydroxyacylglutathione hydrolase: gloC (C820_000332).
(R)-S-Lactoylglutathione <=> Methylglyoxal. (R)-S-Lactoylglutathione <=> Glutathione + Methylglyoxal (R02530, EC 4.4.1.5). Catalysed by lactoylglutathione lyase: C820_000009, C820_000992, gloA (C820_002860).

Other genes on the map
yisK (C820_001085): (GenBank) putative protein YisK [K29029; EC 5.3.2.2]

This pathway is Pyruvate metabolism - Clostridium sp. MD294.
KEGG pathway clod00620
Class: Metabolism > Carbohydrate metabolism

Modules complete in this genome
Phosphate acetyltransferase-acetate kinase pathway, acetyl-CoA => acetate (M00579)
Pyruvate oxidation, pyruvate => acetyl-CoA (M00307)
